Pantothenate and CoA biosynthesis - Vibrio cholerae O1 M66-2
KEGG pathway vcm00770
Organism: Vibrio cholerae O1 M66-2 (Prokaryotes > Bacteria > other Gammaproteobacteria > Vibrio)
The steps and any description are KEGG's general ones. This genome's genes are matched to them by orthology.
Class: Metabolism > Metabolism of cofactors and vitamins

Coenzyme A biosynthesis, pantothenate => CoA (module M00120, complete in this genome):
Step 1: Pantothenate => D-4'-Phosphopantothenate. ATP + Pantothenate <=> ADP + D-4'-Phosphopantothenate (R03018, EC 2.7.1.33). Catalysed by type I pantothenate kinase: coaA (VCM66_0304).
Step 2: D-4'-Phosphopantothenate => (R)-4'-Phosphopantothenoyl-L-cysteine. CTP + D-4'-Phosphopantothenate + L-Cysteine <=> CMP + Diphosphate + (R)-4'-Phosphopantothenoyl-L-cysteine (R04231, EC 6.3.2.5). Catalysed by phosphopantothenoylcysteine decarboxylase / phosphopantothenate---cysteine ligase: dfp (VCM66_0203).
Step 3: (R)-4'-Phosphopantothenoyl-L-cysteine => Pantetheine 4'-phosphate. (R)-4'-Phosphopantothenoyl-L-cysteine <=> Pantetheine 4'-phosphate + CO2 (R03269, EC 4.1.1.36). Catalysed by phosphopantothenoylcysteine decarboxylase / phosphopantothenate---cysteine ligase: dfp.
Step 4: Pantetheine 4'-phosphate <=> Dephospho-CoA. ATP + Pantetheine 4'-phosphate <=> Diphosphate + Dephospho-CoA (R03035, EC 2.7.7.3). Catalysed by pantetheine-phosphate adenylyltransferase: kdtB (VCM66_0210).
Step 5: Dephospho-CoA => CoA. ATP + Dephospho-CoA <=> ADP + CoA (R00130, EC 2.7.1.24). Catalysed by dephospho-CoA kinase: VCM66_2350.

Pantothenate biosynthesis, valine/L-aspartate => pantothenate (module M00119, partly present):
Step 1: L-Valine <=> 3-Methyl-2-oxobutanoic acid. L-Valine + 2-Oxoglutarate <=> 3-Methyl-2-oxobutanoic acid + L-Glutamate (R01214, EC 2.6.1.42). Catalysed by branched-chain amino acid aminotransferase: ilvE (VCM66_0029).
Step 2: 3-Methyl-2-oxobutanoic acid => 2-Dehydropantoate. 5,10-Methylenetetrahydrofolate + 3-Methyl-2-oxobutanoic acid + H2O <=> Tetrahydrofolate + 2-Dehydropantoate (R01226, EC 2.1.2.11). Catalysed by 3-methyl-2-oxobutanoate hydroxymethyltransferase: panB (VCM66_0550).
Step 3: 2-Dehydropantoate <=> (R)-Pantoate. (R)-Pantoate + NADP+ <=> 2-Dehydropantoate + NADPH + H+ (R02472, EC 1.1.1.169). Catalysed by 2-dehydropantoate 2-reductase: panE (VCM66_2230).
Step 4: New starting compound: L-Aspartate => beta-Alanine. L-Aspartate <=> beta-Alanine + CO2 (R00489, EC 4.1.1.11). Catalysed by aspartate 1-decarboxylase: VCM66_1105.
Step 5: (R)-Pantoate + beta-Alanine => Pantothenate. ATP + (R)-Pantoate + beta-Alanine <=> AMP + Diphosphate + Pantothenate (R02473, EC 6.3.2.1). Catalysed by pantoate--beta-alanine ligase: panC (VCM66_0549).

Further reactions:
  3-Aminopropanal => beta-Alanine. 3-Aminopropanal + NAD+ + H2O <=> beta-Alanine + NADH + H+ (R00904, EC 1.2.1.3). Catalysed by aldehyde dehydrogenase (NAD+): aldA-1 (VCM66_0777).
  Pantetheine 4'-phosphate <=> Dephospho-CoA. Dephospho-CoA + H2O <=> Pantetheine 4'-phosphate + AMP (R03036, EC 3.6.1.9). Catalysed by nucleoside triphosphate diphosphatase: mazG (VCM66_2373).
  CoA + Apo-[acyl-carrier protein] => Acyl-carrier protein + Adenosine 3',5'-bisphosphate. CoA + Apo-[acyl-carrier protein] <=> Adenosine 3',5'-bisphosphate + Acyl-carrier protein (R01625, EC 2.7.8.7). Catalysed by holo-[acyl-carrier protein] synthase: acpS (VCM66_2380).
  Acyl-carrier protein => Pantetheine 4'-phosphate + Apo-[acyl-carrier protein]. Acyl-carrier protein + H2O <=> Pantetheine 4'-phosphate + Apo-[acyl-carrier protein] (R01623, EC 3.1.4.14). Catalysed by acyl carrier protein phosphodiesterase: VCM66_A0728.
  Pyruvate => (S)-2-Acetolactate. (S)-2-Acetolactate + CO2 <=> 2 Pyruvate (R00226, EC 2.2.1.6). Catalysed by acetolactate synthase I/II/III large subunit: ilvI (VCM66_2405), ilvG (VCM66_0031), alsS (VCM66_1530); acetolactate synthase I/III small subunit: ilvH (VCM66_2404); acetolactate synthase II small subunit: ilvM (VCM66_0030).
  (S)-2-Acetolactate => (R)-2,3-Dihydroxy-3-methylbutanoate. (R)-2,3-Dihydroxy-3-methylbutanoate + NADP+ <=> (S)-2-Acetolactate + NADPH + H+ (R04439, EC 1.1.1.86). Catalysed by ketol-acid reductoisomerase: ilvC (VCM66_0161).
  (R)-2,3-Dihydroxy-3-methylbutanoate => 3-Methyl-2-oxobutanoic acid. (R)-2,3-Dihydroxy-3-methylbutanoate <=> 3-Methyl-2-oxobutanoic acid + H2O (R04441, EC 4.2.1.9). Catalysed by dihydroxy-acid dehydratase: ilvD (VCM66_0028).
  Pantetheine => Pantetheine 4'-phosphate. ATP + Pantetheine <=> ADP + Pantetheine 4'-phosphate (R02971, EC 2.7.1.33). Catalysed by type I pantothenate kinase: coaA.
  N-((R)-Pantothenoyl)-L-cysteine => (R)-4'-Phosphopantothenoyl-L-cysteine. ATP + N-((R)-Pantothenoyl)-L-cysteine <=> ADP + (R)-4'-Phosphopantothenoyl-L-cysteine (R04391, EC 2.7.1.33). Catalysed by type I pantothenate kinase: coaA.

Compounds on the reference map, across all species:
CoA; Pyruvate; L-Aspartate; Adenosine 3',5'-bisphosphate; L-Cysteine; beta-Alanine; Uracil; 3-Methyl-2-oxobutanoic acid; L-Valine; Acyl-carrier protein; 5,6-Dihydrouracil; (R)-Pantoate; Spermine; Pantetheine; Pantothenate; Dephospho-CoA; 2-Dehydropantoate; (R)-4-Dehydropantoate; (R)-3,3-Dimethylmalate; Pantetheine 4'-phosphate; 3-Ureidopropionate; D-4'-Phosphopantothenate; Apo-[acyl-carrier protein]; N-((R)-Pantothenoyl)-L-cysteine; (R)-2,3-Dihydroxy-3-methylbutanoate; (R)-4'-Phosphopantothenoyl-L-cysteine; 3-Aminopropanal; Pantothenol; (S)-2-Acetolactate; (R)-4-Phosphopantoate

Modules complete in this genome:
  Valine/isoleucine biosynthesis, pyruvate => valine / 2-oxobutanoate => isoleucine (M00019)
  Coenzyme A biosynthesis, pantothenate => CoA (M00120)

Related pathways:
  Glycolysis / Gluconeogenesis; Pyrimidine metabolism; Alanine, aspartate and glutamate metabolism; Cysteine and methionine metabolism; Arginine and proline metabolism; beta-Alanine metabolism; Propanoate metabolism
